phytol degradation in an organism or community that the file does not name
Subsystem of filtered-Reactions.tbl (DriesClose/Validation-PaRMMoSaHN), a genome-scale metabolic model of an organism or community that the file does not name. It holds 17 reactions and 5 genes.

1. Ethanol:NAD+ oxidoreductase (rxn00543_c0), EC 1.1.1.1
   NAD + Ethanol <=> H+ + NADH + Acetaldehyde  (cytosol)
   Genes: KDHFCO_12640

2. Glycerol:NAD+ oxidoreductase (rxn00763_c0), EC 1.1.1.1
   NAD + Glycerol <=> H+ + NADH + D-Glyceraldehyde  (cytosol)
   Genes: KDHFCO_01455 or KDHFCO_01865 or KDHFCO_06540 or KDHFCO_10675 or KDHFCO_12640

3. Retinol:NAD+ oxidoreductase (rxn01530_c0), EC 1.1.1.1
   NAD + Retinol <=> H+ + NADH + Retinal  (cytosol)
   Genes: KDHFCO_12640

4. Propane-1,3-diol:NAD+ 1-oxidoreductase (rxn01710_c0), EC 1.1.1.1
   H+ + NADH + Propanal <=> NAD + Optal  (cytosol)
   Genes: KDHFCO_12640

5. Phenylethylalcohol:NAD+ oxidoreductase (rxn01902_c0), EC 1.1.1.1
   NAD + 2-phenylethanol <=> H+ + NADH + alpha-Tolualdehyde  (cytosol)
   Genes: KDHFCO_12640

6. 4-Hydroxyphenylethanol:NAD+ oxidoreductase (rxn02996_c0), EC 1.1.1.1
   NAD + Tyrosol <=> H+ + NADH + 4-Hydroxyphenylacetaldehyde  (cytosol)
   Genes: KDHFCO_12640

7. rxn03282 (rxn03282_c0), EC 1.1.1.1
   NAD + 5beta-Cholestane-3alpha,7alpha,26-triol <=> H+ + NADH + 3alpha,7alpha-Dihydroxy-5beta-cholestan-26-al  (cytosol)
   Genes: KDHFCO_12640

8. 3,4-Dihydroxyphenylethyleneglycol:NAD+ oxidoreductase (rxn03333_c0), EC 1.1.1.1
   NAD + 3,4-Dihydroxyphenylethyleneglycol <=> H+ + NADH + 3,4-Dihydroxymandelaldehyde  (cytosol)
   Genes: KDHFCO_12640

9. 3-Methylbutanol:NAD(P) oxidoreductase (rxn03955_c0), EC 1.1.1.1
   NAD + Isoamyl alcohol <=> H+ + NADH + 3-Methylbutanal  (cytosol)
   Genes: KDHFCO_12640

10. 1-hydroxymethylnaphthalene:NAD+ oxidoreductase (rxn04726_c0), EC 1.1.1.1
   NAD + 1-Naphthalenemethanol <=> H+ + NADH + 1-Naphthaldehyde  (cytosol)
   Genes: KDHFCO_12640

11. (2-naphthyl)methanol:NAD+ oxidoreductase (rxn04736_c0), EC 1.1.1.1
   NAD + (2-Naphthyl)methanol <=> H+ + NADH + 2-Naphthaldehyde  (cytosol)
   Genes: KDHFCO_12640

12. Trichloroethanol:NAD+ oxidoreductase (rxn04908_c0), EC 1.1.1.1
   H+ + NADH + Chloral hydrate => H2O + NAD + Trichloroethanol  (cytosol)
   Genes: KDHFCO_12640

13. alcophosphamide:NAD+ oxidoreductase (rxn11809_c0), EC 1.1.1.1
   H+ + NADH + Aldophosphamide <=> NAD + Alcophosphamide  (cytosol)
   Genes: KDHFCO_12640

14. 2-phenyl-1,3-propanediol monocarbamate:NAD+ oxidoreductase (rxn11834_c0), EC 1.1.1.1
   NAD + 2-Phenyl-1,3-propanediol monocarbamate <=> H+ + NADH + 3-Carbamoyl-2-phenylpropionaldehyde  (cytosol)
   Genes: KDHFCO_12640

15. 4-hydroxy-5-phenyltetrahydro-1,3-oxazin-2-one:NAD+ oxidoreductase (rxn11838_c0), EC 1.1.1.1
   NAD + 4-Hydroxy-5-phenyltetrahydro-1,3-oxazin-2-one <=> H+ + NADH + 5-Phenyl-1,3-oxazinane-2,4-dione  (cytosol)
   Genes: KDHFCO_12640

16. trans-3-Chloro-2-propene-1-ol:NAD+ oxidoreductase (rxn14054_c0), EC 1.1.1.1
   NAD + trans-3-Chloro-2-propene-1-ol <=> H+ + NADH + 3-Chloroallyl aldehyde  (cytosol)
   Genes: KDHFCO_12640

17. cis-3-Chloro-2-propene-1-ol:NAD+ oxidoreductase (rxn14089_c0), EC 1.1.1.1
   NAD + cis-3-Chloro-2-propene-1-ol <=> H+ + NADH + cis-3-Chloroallyl aldehyde  (cytosol)
   Genes: KDHFCO_12640